Fatty acid biosynthesis in Homo sapiens
Subsystem of blankName (saracardoso/Metabolic_Models), a genome-scale metabolic model of Homo sapiens. It holds 62 reactions and 22 genes.

1. MAR00709, EC 3.1.2.2, 3.1.2.22
   H2O + palmitoyl-CoA => CoA + H+ + palmitate  (peroxisome)
   Genes: ACOT7 or ACOT2 or PPT1 or BAAT or ACOT4 or ACOT1 or ACOT6 or PPT2 or EGFL8
   Evidence: PMID 10092594, 6151837
   KEGG R01274; MetaNetX MNXR99131 Closed in the default model.

2. MAR02172, EC 3.1.2.14, 3.1.2.21
   dodecanoyl-[ACP] + H2O => [ACP] + H+ + lauric acid  (cytosol)
   Genes: OLAH or FASN
   KEGG R04014; MetaNetX MNXR108591 Closed in the default model.

3. MAR02150, EC 2.3.1.85
   [ACP] + acetyl-CoA => acetyl-[ACP] + CoA  (cytosol)
   Genes: FASN
   Evidence: PMID 11750882, 4452359, 6137188, 7567999, 7834997, 8962082
   KEGG R01624; MetaNetX MNXR95376

4. MAR02151, EC 2.3.1.85, 2.3.1.39
   [ACP] + malonyl-CoA => CoA + malonyl-[ACP]  (cytosol)
   Genes: MCAT or FASN
   Evidence: PMID 11750882, 12882974, 4452359, 6137188, 7567999, 7834997, 8962082
   KEGG R01626; MetaNetX MNXR101421

5. 3-Oxoacyl-Acp Synthase, Mitochondrial Polyunsaturated Fatty Acid Biosynthesis (MAR02322), EC 2.3.1.85
   H+ + hexadecanoyl-[ACP] + malonyl-[ACP] => [ACP] + CO2 + 3-Oxostearoyl-ACP  (cytosol)
   Genes: OXSM
   Evidence: PMID 11750882, 4452359, 6137188, 7567999, 7834997, 8962082

6. Fatty Acid Synthase Polyunsaturated Fatty Acid Biosynthesis (MAR02323), EC 2.3.1.85
   H+ + NADPH + 3-Oxostearoyl-ACP => NADP+ + 3-Hydroxystearoyl-ACP  (cytosol)
   Genes: FASN
   Evidence: PMID 11750882, 4452359, 6137188, 7567999, 7834997, 8962082

7. Fatty Acid Synthase Polyunsaturated Fatty Acid Biosynthesis (MAR02325), EC 2.3.1.85
   3-Hydroxystearoyl-ACP => H2O + (2E)-Octadecenoyl-ACP  (cytosol)
   Genes: FASN
   Evidence: PMID 7567999

8. Fatty Acid Synthase Polyunsaturated Fatty Acid Biosynthesis (MAR02327), EC 2.3.1.85
   H+ + NADPH + (2E)-Octadecenoyl-ACP => NADP+ + Stearoyl-ACP  (cytosol)
   Genes: FASN
   Evidence: PMID 7567999

9. Oleoyl-Acp Hydrolase (MAR02329), EC 2.3.1.85
   H2O + Stearoyl-ACP => [ACP] + H+ + stearate  (cytosol)
   Genes: OLAH
   Evidence: PMID 7567999

10. MAR02177, EC 3.1.2.14, 2.3.1.85
   H2O + tetradecanoyl-[ACP] => [ACP] + H+ + myristic acid  (cytosol)
   Genes: OLAH or FASN
   KEGG R08159; MetaNetX MNXR111736 Closed in the default model.

11. MAR02182, EC 3.1.2.14, 2.3.1.85
   H2O + hexadecanoyl-[ACP] => [ACP] + H+ + palmitate  (cytosol)
   Genes: OLAH or FASN
   Evidence: PMID 7567999
   KEGG R01706; MetaNetX MNXR107135, MNXR99097 Closed in the default model.

12. Fas180 (MAR11305), EC 2.7.1.91
   3 H+ + malonyl-CoA + 2 NADPH + palmitate => CO2 + CoA + H2O + 2 NADP+ + stearate  (cytosol)
   Evidence: PMID 22041191
   MetaNetX MNXR99402 Closed in the default model.

13. MAR02248, EC 3.1.2.14, 2.3.1.85
   H2O + tridecanoyl-[ACP] => [ACP] + H+ + tridecylic acid  (cytosol)
   Genes: OLAH or FASN Closed in the default model.

14. MAR02253, EC 3.1.2.14, 2.3.1.85
   H2O + pentadecanoyl-[ACP] => [ACP] + H+ + pentadecylic acid  (cytosol)
   Genes: OLAH or FASN Closed in the default model.

15. MAR02258, EC 3.1.2.14, 2.3.1.85
   H2O + heptadecanoyl-[ACP] => [ACP] + H+ + margaric acid  (cytosol)
   Genes: OLAH or FASN

16. Fatty Acyl Coenzyme A Desaturase (N-C18:2CoA -> N-C18:3CoA) (MAR00145), EC 1.14.19.1
   H+ + linolenoyl-CoA + NADH + O2 => (6Z,9Z,12Z,15Z)-octadecatetraenoyl-CoA + 2 H2O + NAD+  (cytosol)
   Genes: FADS2
   MetaNetX MNXR97241 Closed in the default model.

17. Fatty-Acyl Coenzyme A Elongation (N-C20:4CoA) (MAR00745), EC 2.3.1.86
   (6Z,9Z,12Z,15Z)-octadecatetraenoyl-CoA + 5 H+ + malonyl-CoA + 4 NADPH + O2 => (8Z,11Z,14Z,17Z)-eicosatetraenoyl-CoA + CO2 + CoA + 3 H2O + 4 NADP+  (cytosol)
   Genes: ELOVL5 or ELOVL4 or ELOVL6 or ELOVL2
   Evidence: PMID 11138005, 15189125
   MetaNetX MNXR99220 Closed in the default model.

18. Fatty Acyl Coenzyme A Desaturase (N-C20:4CoA -> N-C20:5CoA) (MAR00186), EC 1.14.19.1
   (8Z,11Z,14Z,17Z)-eicosatetraenoyl-CoA + H+ + NADH + O2 => (5Z,8Z,11Z,14Z,17Z)-eicosapentaenoyl-CoA + 2 H2O + NAD+  (cytosol)
   Genes: FADS1
   MetaNetX MNXR97251 Closed in the default model.

19. Fatty-Acyl Coenzyme A Elongation (N-C20:5CoA) (MAR00749), EC 2.3.1.86
   (5Z,8Z,11Z,14Z,17Z)-eicosapentaenoyl-CoA + 5 H+ + malonyl-CoA + 4 NADPH + O2 => (7Z,10Z,13Z,16Z,19Z)-docosapentaenoyl-CoA + CO2 + CoA + 3 H2O + 4 NADP+  (cytosol)
   Genes: ELOVL5 or ELOVL4 or ELOVL6 or ELOVL2
   Evidence: PMID 11138005, 15189125
   MetaNetX MNXR99224 Closed in the default model.

20. Fatty Acyl Coenzyme A Desaturase (N-C18:2CoA -> N-C18:3CoA) (MAR00152), EC 1.14.99.25
   H+ + linoleoyl-CoA + NADH + O2 => gamma-linolenoyl-CoA + 2 H2O + NAD+  (cytosol)
   Genes: FADS2 or FADS1
   MetaNetX MNXR97249 Closed in the default model.

21. Fatty-Acyl Coenzyme A Elongation (N-C18:3CoA) (MAR00743), EC 2.3.1.86
   gamma-linolenoyl-CoA + 5 H+ + malonyl-CoA + 4 NADPH + O2 => CO2 + CoA + dihomo-gamma-linolenoyl-CoA + 3 H2O + 4 NADP+  (cytosol)
   Genes: ELOVL5 or ELOVL4 or ELOVL6 or ELOVL2
   Evidence: PMID 11138005, 15189125
   MetaNetX MNXR99218 Closed in the default model.

22. Fatty Acyl Coenzyme A Desaturase (N-C20:3CoA -> N-C20:4CoA) (MAR00181), EC 1.14.19.1
   dihomo-gamma-linolenoyl-CoA + H+ + NADH + O2 => arachidonyl-CoA + 2 H2O + NAD+  (cytosol)
   Genes: FADS1
   MetaNetX MNXR97250 Closed in the default model.

23. Fatty-Acyl Coenzyme A Elongation (N-C20:4CoA) (MAR00747), EC 2.3.1.86
   arachidonyl-CoA + 5 H+ + malonyl-CoA + 4 NADPH + O2 => (7Z,10Z,13Z,16Z)-docosatetraenoyl-CoA + CO2 + CoA + 3 H2O + 4 NADP+  (cytosol)
   Genes: ELOVL5 or ELOVL4 or ELOVL6 or ELOVL2
   Evidence: PMID 11138005, 15189125
   MetaNetX MNXR99222 Closed in the default model.

24. Fatty Acyl Coenzyme A Desaturase (N-C22:4CoA -> N-C22:5CoA) (MAR00205), EC 1.14.19.1
   H+ + NADH + O2 + (7Z,10Z,13Z,16Z)-docosatetraenoyl-CoA => (4Z,7Z,10Z,13Z,16Z)-docosapentaenoyl-CoA + 2 H2O + NAD+  (peroxisome)
   MetaNetX MNXR97252

25. Fatty Acyl Coenzyme A Desaturase (N-C22:5CoA -> N-C22:6CoA) (MAR00218), EC 1.14.19.1
   H+ + NADH + O2 + (7Z,10Z,13Z,16Z,19Z)-docosapentaenoyl-CoA => (4Z,7Z,10Z,13Z,16Z,19Z)-docosahexaenoyl-CoA + 2 H2O + NAD+  (peroxisome)
   MetaNetX MNXR97253

26. Fatty Acyl Coenzyme A Synthase (N-C8:0CoA), Lumped Reaction (MAR01036), EC 2.3.1.86
   acetyl-CoA + 9 H+ + 3 malonyl-CoA + 6 NADPH => 3 CO2 + 3 CoA + 3 H2O + 6 NADP+ + octanoyl-CoA  (cytosol)
   Genes: FASN
   Evidence: PMID 11756679, 15507492, 2669958
   MetaNetX MNXR99415

27. Fatty Acyl Coenzyme A Synthase (N-C10:0CoA) (MAR01012), EC 2.3.1.86
   3 H+ + malonyl-CoA + 2 NADPH + octanoyl-CoA => CO2 + CoA + decanoyl-CoA + H2O + 2 NADP+  (cytosol)
   Evidence: PMID 11756679, 15507492, 2669958
   MetaNetX MNXR99385 Closed in the default model.

28. Fatty-Acyl Coenzyme A Synthase (N-C12:0CoA) (MAR01019), EC 2.3.1.86
   decanoyl-CoA + 3 H+ + malonyl-CoA + 2 NADPH => CO2 + CoA + H2O + lauroyl-CoA + 2 NADP+  (cytosol)
   Evidence: PMID 11756679, 15507492
   MetaNetX MNXR99389 Closed in the default model.

29. Fatty-Acyl Coenzyme A Synthase (N-C14:0CoA) (MAR01024), EC 2.3.1.86
   3 H+ + lauroyl-CoA + malonyl-CoA + 2 NADPH => CO2 + CoA + H2O + myristoyl-CoA + 2 NADP+  (cytosol)
   Evidence: PMID 11756679, 15507492, 2669958
   MetaNetX MNXR99393 Closed in the default model.

30. Fatty-Acyl Coenzyme A Synthase (N-C16:0CoA) (MAR01031), EC 2.3.1.86
   3 H+ + malonyl-CoA + myristoyl-CoA + 2 NADPH => CO2 + CoA + H2O + 2 NADP+ + palmitoyl-CoA  (cytosol)
   Evidence: PMID 11756679, 15507492, 2669958
   MetaNetX MNXR99399 Closed in the default model.

31. Palmitoyl Coenzyme A Desaturase (N-C16:0CoA -> N-C16:1CoA) (MAR00144), EC 1.14.19.1
   H+ + NADH + O2 + palmitoyl-CoA => 2 H2O + NAD+ + palmitoleoyl-CoA  (cytosol)
   Genes: SCD
   Evidence: PMID 14967823
   MetaNetX MNXR97239

32. RE3241C (MAR03618), EC 2.3.1.16
   H+ + malonyl-CoA + palmitoleoyl-CoA => CO2 + CoA + 3-Oxo-Cis-9-Octadecenoyl Coenzyme A  (cytosol)
   Genes: ELOVL5 or ELOVL4 or ELOVL6 or ELOVL2
   Evidence: PMID 10970790
   MetaNetX MNXR103846 Closed in the default model.

33. RE3242C (MAR03620), EC 2.3.1.16
   H+ + NADPH + 3-Oxo-Cis-9-Octadecenoyl Coenzyme A => NADP+ + 3(S)-Hydroxy-Cis-9-Octadecenoyl Coenzyme A  (cytosol)
   Evidence: PMID 10970790
   MetaNetX MNXR103847 Closed in the default model.

34. RE3243C (MAR03623), EC 4.2.1.17
   3(S)-Hydroxy-Cis-9-Octadecenoyl Coenzyme A => H2O + Trans,Cis-2,9-Octadecadienoyl Coenzyme A  (cytosol)
   Evidence: PMID 10970790, 11567032, 2114179
   MetaNetX MNXR103848 Closed in the default model.

35. RE3244C (MAR03745), EC 5.1.99.4
   H+ + NADPH + Trans,Cis-2,9-Octadecadienoyl Coenzyme A => NADP+ + oleoyl-CoA  (cytosol)
   Evidence: PMID 10970790
   MetaNetX MNXR103849 Closed in the default model.

36. Fatty Acyl Coenzyme A Desaturase (N-C18:1CoA -> N-C18:2CoA) (MAR00149), EC 1.14.99.25
   H+ + NADH + O2 + oleoyl-CoA => (6Z,9Z)-octadecadienoyl-CoA + 2 H2O + NAD+  (cytosol)
   Genes: FADS2
   MetaNetX MNXR97246

37. Fatty-Acyl Coenzyme A Synthase (N-C18:0CoA) (MAR01032), EC 2.3.1.86
   3 H+ + malonyl-CoA + 2 NADPH + palmitoyl-CoA => CO2 + CoA + H2O + 2 NADP+ + stearoyl-CoA  (cytosol)
   Evidence: PMID 11756679, 15507492, 2669958
   MetaNetX MNXR99405 Closed in the default model.

38. Stearoyl Coenzyme A Desaturase (N-C18:0CoA -> N-C18:1CoA) (MAR00146), EC 1.14.19.1
   H+ + NADH + O2 + stearoyl-CoA => 2 H2O + NAD+ + oleoyl-CoA  (cytosol)
   Genes: SCD
   Evidence: PMID 14967823
   MetaNetX MNXR97243

39. Stearoyl Coenzyme A Desaturase (N-C18:0CoA -> N-C18:1CoA) (MAR00147), EC 1.14.19.1
   H+ + NADH + O2 + stearoyl-CoA => 2 H2O + NAD+ + 11-Octadecenoyl Coenzyme A  (cytosol)
   Genes: SCD
   Evidence: PMID 14967823
   MetaNetX MNXR97244

40. Fatty Acyl Coenzyme A Desaturase (N-C18:1CoA -> N-C18:2CoA) (MAR00150), EC 1.14.19.1
   H+ + NADH + O2 + 11-Octadecenoyl Coenzyme A => (6Z,9Z)-octadecadienoyl-CoA + 2 H2O + NAD+  (cytosol)
   Genes: FADS2
   MetaNetX MNXR97247 Closed in the default model.

41. Stearoyl Coenzyme A Desaturase (N-C18:0CoA -> N-C18:1CoA) (MAR00148), EC 1.14.19.1
   H+ + NADH + O2 + stearoyl-CoA => (2E)-octadecenoyl-CoA + 2 H2O + NAD+  (cytosol)
   Genes: SCD
   Evidence: PMID 14967823
   MetaNetX MNXR97245

42. Fatty Acyl Coenzyme A Desaturase (N-C18:1CoA -> N-C18:2CoA) (MAR00151), EC 1.14.99.25
   (2E)-octadecenoyl-CoA + H+ + NADH + O2 => (6Z,9Z)-octadecadienoyl-CoA + 2 H2O + NAD+  (cytosol)
   Genes: FADS2
   MetaNetX MNXR97248 Closed in the default model.

43. Desaturation of Myristic Acid to 9-Tetradecenoic Acid (MAR09938), EC 1.14.19.1
   H+ + myristoyl-CoA + NADH + O2 => 2 H2O + NAD+ + Tetradecenoyl Coenzyme A (N-C14:1)  (cytosol)
   Genes: FADS2 Closed in the default model.

44. B-Ketoacyl Synthetase (Palmitate, N-C16:0) (MAR01471), EC 2.3.1.85
   acetyl-CoA + 20 H+ + 7 malonyl-CoA + 14 NADPH => 7 CO2 + 8 CoA + 6 H2O + 14 NADP+ + palmitate  (cytosol)
   Evidence: PMID 11756679, 15507492, 2669958
   MetaNetX MNXR100924 Closed in the default model.

45. (3R)-3-Hydroxytetradecanoyl-[Acyl-Carrier-Protein]:NADP+ Oxidoreductase Fatty Acid Biosynthesis (MAR02185), EC 2.3.1.85
   HMA + NADP+ => 3-oxotetradecanoyl-[ACP] + H+ + NADPH  (cytosol)
   Genes: FASN
   Evidence: PMID 11750882, 4452359, 6137188, 7567999, 7834997, 8962082

46. RE0569E (MAR02494)
   H+ + malonyl-CoA + eicosanoyl-CoA => CO2 + CoA + 3-oxodocosanoyl-CoA  (extracellular)
   Genes: LOXL2
   Evidence: PMID 10479480
   Rhea 35328, 35327; MetaNetX MNXR103454 Closed in the default model.

47. RE3241R (MAR03619), EC 2.3.1.16
   H+ + malonyl-CoA + palmitoleoyl-CoA => CO2 + CoA + 3-Oxo-Cis-9-Octadecenoyl Coenzyme A  (endoplasmic reticulum)
   Genes: ELOVL5 or ELOVL1 or ELOVL6 or ELOVL2
   Evidence: PMID 10970790
   MetaNetX MNXR103846 Closed in the default model.

48. RE3242R (MAR03621), EC 4.2.1.17
   H+ + NADPH + 3-Oxo-Cis-9-Octadecenoyl Coenzyme A => NADP+ + 3(S)-Hydroxy-Cis-9-Octadecenoyl Coenzyme A  (endoplasmic reticulum)
   Genes: ELOVL1
   Evidence: PMID 10970790
   MetaNetX MNXR103847 Closed in the default model.

49. RE3243R (MAR03624), EC 4.2.1.17
   3(S)-Hydroxy-Cis-9-Octadecenoyl Coenzyme A => H2O + Trans,Cis-2,9-Octadecadienoyl Coenzyme A  (endoplasmic reticulum)
   Genes: ELOVL1
   Evidence: PMID 10970790, 11567032, 2114179
   MetaNetX MNXR103848 Closed in the default model.

50. RE3244R (MAR03749)
   H+ + NADPH + Trans,Cis-2,9-Octadecadienoyl Coenzyme A => NADP+ + oleoyl-CoA  (endoplasmic reticulum)
   Genes: ELOVL1
   Evidence: PMID 10970790
   MetaNetX MNXR103849 Closed in the default model.

51. RE3224R (MAR03604)
   H+ + malonyl-CoA + oleoyl-CoA => CO2 + CoA + 3-oxo-11-cis-eicosenoyl-CoA  (endoplasmic reticulum)
   Genes: ELOVL5 or ELOVL1 or ELOVL6 or ELOVL2
   Evidence: PMID 10970790
   MetaNetX MNXR103830 Closed in the default model.

52. RE3227R (MAR03607)
   H+ + NADPH + 3-oxo-11-cis-eicosenoyl-CoA => NADP+ + 3(S)-hydroxy-11-cis-eicosenoyl-CoA  (endoplasmic reticulum)
   Genes: ELOVL1
   Evidence: PMID 10970790
   MetaNetX MNXR103833 Closed in the default model.

53. RE3228R (MAR03608)
   3(S)-hydroxy-11-cis-eicosenoyl-CoA => H2O + trans,cis-2,11-eicosadienoyl-CoA  (endoplasmic reticulum)
   Genes: ELOVL1
   Evidence: PMID 10970790
   MetaNetX MNXR103834 Closed in the default model.

54. RE3229R (MAR03609)
   H+ + NADPH + trans,cis-2,11-eicosadienoyl-CoA => (11Z)-eicosenoyl-CoA + NADP+  (endoplasmic reticulum)
   Genes: ELOVL1
   Evidence: PMID 10970790
   MetaNetX MNXR103835 Closed in the default model.

55. RE3225R (MAR03605)
   (11Z)-eicosenoyl-CoA + H+ + malonyl-CoA => CO2 + CoA + 3-oxo-13cis-docosenoyl-CoA  (endoplasmic reticulum)
   Genes: ELOVL5 or ELOVL1 or ELOVL6 or ELOVL2
   Evidence: PMID 10970790
   MetaNetX MNXR103831 Closed in the default model.

56. RE3230R (MAR03610)
   H+ + NADPH + 3-oxo-13cis-docosenoyl-CoA => NADP+ + 3(S)-hydroxy-13-cis-docosenoyl-CoA  (endoplasmic reticulum)
   Genes: ELOVL1
   Evidence: PMID 10970790
   MetaNetX MNXR103836 Closed in the default model.

57. RE3231R (MAR03611)
   3(S)-hydroxy-13-cis-docosenoyl-CoA => H2O + trans,cis-2,13-docosadienoyl-CoA  (endoplasmic reticulum)
   Genes: ELOVL1
   Evidence: PMID 10970790
   MetaNetX MNXR103837 Closed in the default model.

58. RE3232R (MAR03612)
   H+ + NADPH + trans,cis-2,13-docosadienoyl-CoA => (13Z)-docosenoyl-CoA + NADP+  (endoplasmic reticulum)
   Genes: ELOVL1
   Evidence: PMID 10970790
   MetaNetX MNXR103838 Closed in the default model.

59. RE3226R (MAR03606)
   (13Z)-docosenoyl-CoA + H+ + malonyl-CoA => CO2 + CoA + 3-oxo-cis-15-tetracosaenoyl-CoA  (endoplasmic reticulum)
   Genes: ELOVL5 or ELOVL1 or ELOVL6 or ELOVL2
   Evidence: PMID 10970790
   MetaNetX MNXR103832 Closed in the default model.

60. RE3234R (MAR03615), EC 1.1.1.35
   H+ + NADPH + 3-oxo-cis-15-tetracosaenoyl-CoA => NADP+ + 3(S)-hydroxy-cis-15-tetracosaenoyl-CoA  (endoplasmic reticulum)
   Genes: ELOVL1
   Evidence: PMID 10970790
   MetaNetX MNXR103840 Closed in the default model.

61. RE3235R (MAR03616), EC 1.1.1.35
   3(S)-hydroxy-cis-15-tetracosaenoyl-CoA => H2O + trans,cis-2,15-tetracosadienoyl-CoA  (endoplasmic reticulum)
   Genes: ELOVL1
   Evidence: PMID 10970790
   MetaNetX MNXR103841 Closed in the default model.

62. RE3236R (MAR03617)
   H+ + NADPH + trans,cis-2,15-tetracosadienoyl-CoA => (15Z)-tetracosenoyl-CoA + NADP+  (endoplasmic reticulum)
   Genes: ELOVL1
   Evidence: PMID 10970790
   MetaNetX MNXR103842 Closed in the default model.

Genes: ACOT7, ACOT2, PPT1, BAAT, ACOT4, ACOT1, ACOT6, PPT2, EGFL8, FASN, MCAT, OLAH, SCD, FADS2, FADS1, ELOVL5, ELOVL4, ELOVL6, ELOVL2, OXSM, LOXL2, ELOVL1